Path2Models BMID000000140454: Carbon fixation in photosynthetic organisms
Organism: Bradyrhizobium japonicum (strain USDA 110)
24 reactions and 77 genes.
The model assigns no subsystems; reactions are grouped by the KEGG pathway of their KEGG reaction, so a group may be only a fragment of its pathway. Arrows are two-way because the pipeline did not curate directions.

1. D-fructose-1,6-bisphosphate D-glyceraldehyde-3-phosphate-lyase (glycerone-phosphate-forming), EC 4.1.2.13
   D-fructofuranose 1,6-bisphosphate(4-) <-> D-glyceraldehyde 3-phosphate + glycerone phosphate  (intracellular)
   Genes: bll1520 or bll1521 or bll2851 or blr2584 or MetaCyc_GJEJ_1538_MONOMER or MetaCyc_GJEJ_2951_MONOMER or MetaCyc_GJEJ_3089_MONOMER or MetaCyc_GJEJ_3341_MONOMER or MetaCyc_GJEJ_5750_MONOMER or MetaCyc_GJEJ_1539_MONOMER or MetaCyc_GJEJ_2607_MONOMER

2. D-glyceraldehyde-3-phosphate:NAD+ oxidoreductase (phosphorylating), EC 1.2.1.12, 1.2.1.13, 1.2.1.59
   H(+) + NADH(2-) + 3-phosphonato-D-glyceroyl phosphate(4-) <-> D-glyceraldehyde 3-phosphate + NAD(+) + phosphate  (intracellular)
   Genes: bll1523 or MetaCyc_GJEJ_1541_MONOMER

3. D-glyceraldehyde-3-phosphate aldose-ketose-isomerase, EC 5.3.1.1
   glycerone phosphate <-> D-glyceraldehyde 3-phosphate  (intracellular)
   Genes: bll4807 or MetaCyc_GJEJ_4840_MONOMER

4. Sedoheptulose-7-phosphate:D-glyceraldehyde-3-phosphate glycolaldehyde transferase, EC 2.2.1.1
   sedoheptulose 7-phosphate(2-) + D-glyceraldehyde 3-phosphate <-> D-xylulose 5-phosphate(2-) + D-ribose 5-phosphate  (intracellular)
   Genes: bll1524 or blr2168 or blr2169 or blr2583 or blr5426 or blr5427 or MetaCyc_GJEJ_2188_MONOMER or MetaCyc_GJEJ_2189_MONOMER or MetaCyc_GJEJ_2839_MONOMER or MetaCyc_GJEJ_5466_MONOMER or MetaCyc_GJEJ_5467_MONOMER or MetaCyc_GJEJ_1542_MONOMER or MetaCyc_GJEJ_2606_MONOMER

5. D-ribose-5-phosphate aldose-ketose-isomerase, EC 5.3.1.20, 5.3.1.6
   D-ribulose 5-phosphate(2-) <-> D-ribose 5-phosphate  (intracellular)
   Genes: blr3755 or MetaCyc_GJEJ_3779_MONOMER

6. D-Ribulose-5-phosphate 3-epimerase, EC 5.1.3.1
   D-xylulose 5-phosphate(2-) <-> D-ribulose 5-phosphate(2-)  (intracellular)
   Genes: blr2588 or blr5680 or MetaCyc_GJEJ_2611_MONOMER or MetaCyc_GJEJ_5727_MONOMER

7. ATP:D-ribulose-5-phosphate 1-phosphotransferase, EC 2.7.1.19
   H(+) + D-ribulose 1,5-bisphosphate(4-) + ADP <-> D-ribulose 5-phosphate(2-) + ATP  (intracellular)
   Genes: blr2582 or MetaCyc_GJEJ_2605_MONOMER

8. D-Fructose 6-phosphate:D-glyceraldehyde-3-phosphate glycolaldehyde transferase, EC 2.2.1.1
   D-xylulose 5-phosphate(2-) + D-erythrose 4-phosphate(2-) <-> D-glyceraldehyde 3-phosphate + beta-D-fructofuranose 6-phosphate(2-)  (intracellular)
   Genes: bll1524 or blr2168 or blr2169 or blr2583 or blr5426 or blr5427 or MetaCyc_GJEJ_2188_MONOMER or MetaCyc_GJEJ_2189_MONOMER or MetaCyc_GJEJ_2839_MONOMER or MetaCyc_GJEJ_5466_MONOMER or MetaCyc_GJEJ_5467_MONOMER or MetaCyc_GJEJ_1542_MONOMER or MetaCyc_GJEJ_2606_MONOMER

9. D-glyceraldehyde-3-phosphate:NADP+ oxidoreductase (phosphorylating), EC 1.2.1.13, 1.2.1.59
   H(+) + 3-phosphonato-D-glyceroyl phosphate(4-) + NADPH <-> NADP(+) + D-glyceraldehyde 3-phosphate + phosphate  (intracellular)
   Genes: bll1523 or MetaCyc_GJEJ_1541_MONOMER

10. D-Xylulose 5-phosphate D-glyceraldehyde-3-phosphate-lyase (adding phosphate; acetyl-phosphate-forming), EC 4.1.2.22, 4.1.2.9
   H2O + acetyl phosphate(2-) + D-glyceraldehyde 3-phosphate <-> D-xylulose 5-phosphate(2-) + phosphate  (intracellular)
   Genes: MetaCyc_GJEJ_2540_MONOMER

11. (S)-Malate:NADP+ oxidoreductase(oxaloacetate-decarboxylating), EC 1.1.1.38, 1.1.1.39, 1.1.1.40, 4.1.1.3
   CO(2) + pyruvate + NADPH <-> NADP(+) + (S)-malate  (intracellular)
   Genes: blr3726 or blr4145 or MetaCyc_GJEJ_6517_MONOMER or MetaCyc_GJEJ_4171_MONOMER

12. (S)-malate:NAD+ oxidoreductase, EC 1.1.1.299, 1.1.1.37, 1.1.1.38
   H(+) + NADH(2-) + oxaloacetate <-> NAD(+) + (S)-malate  (intracellular)
   Genes: bll0456 or MetaCyc_GJEJ_459_MONOMER

13. (S)-malate:NAD+ oxidoreductase (decarboxylating), EC 1.1.1.38, 1.1.1.39, 1.1.1.40, 4.1.1.3
   NAD(+) + (S)-malate <-> NADH(2-) + CO(2) + pyruvate  (intracellular)
   Genes: blr3726 or blr4145 or MetaCyc_GJEJ_3750_MONOMER or MetaCyc_GJEJ_6517_MONOMER

14. ATP:oxaloacetate carboxy-lyase (transphosphorylating;phosphoenolpyruvate-forming), EC 4.1.1.49
   CO(2) + ADP + phosphoenolpyruvate <-> ATP + oxaloacetate  (intracellular)
   Genes: bll8141 or blr2955 or MetaCyc_GJEJ_8199_MONOMER

15. L-Aspartate:2-oxoglutarate aminotransferase, EC 2.6.1.1
   oxaloacetate + L-glutamate <-> 2-oxoglutarate + L-aspartate(1-)  (intracellular)
   Genes: bll7416 or blr3627 or MetaCyc_GJEJ_4322_MONOMER or MetaCyc_GJEJ_621_MONOMER or MetaCyc_GJEJ_3345_MONOMER or MetaCyc_GJEJ_3501_MONOMER or MetaCyc_GJEJ_3643_MONOMER or MetaCyc_GJEJ_3651_MONOMER or MetaCyc_GJEJ_7471_MONOMER

16. L-Alanine:2-oxoglutarate aminotransferase, EC 2.6.1.2
   pyruvate + L-glutamate <-> 2-oxoglutarate + L-alanine zwitterion  (intracellular)
   Genes: bll6037 or bll6039 or blr0373 or blr1738 or blr3179 or bll7416 or blr3627

17. phosphate:oxaloacetate carboxy-lyase (adding phosphate;phosphoenolpyruvate-forming), EC 4.1.1.31
   H(+) + oxaloacetate + phosphate <-> CO(2) + H2O + phosphoenolpyruvate  (intracellular)
   Genes: blr2955 or bll8141

18. 3-phospho-D-glycerate carboxy-lyase (dimerizing; D-ribulose-1,5-bisphosphate-forming), EC 4.1.1.39
   2 H(+) + 2 3-phospho-D-glycerate <-> D-ribulose 1,5-bisphosphate(4-) + CO(2) + H2O  (intracellular)
   Genes: blr2585 or blr2586 or MetaCyc_GJEJ_2609_MONOMER or MetaCyc_GJEJ_2608_MONOMER

19. ATP:pyruvate,phosphate phosphotransferase, EC 2.7.9.1
   pyruvate + ATP + phosphate <-> H(+) + diphosphate(3-) + AMP + phosphoenolpyruvate  (intracellular)
   Genes: bll2515 or blr2538 or MetaCyc_GJEJ_2537_MONOMER or MetaCyc_GJEJ_2560_MONOMER

20. (S)-malate:NADP+ oxidoreductase, EC 1.1.1.299, 1.1.1.82
   H(+) + oxaloacetate + NADPH <-> NADP(+) + (S)-malate  (intracellular)
   Genes: bll0456 or MetaCyc_GJEJ_6517_MONOMER

21. D-Fructose-1,6-bisphosphate 1-phosphohydrolase, EC 3.1.3.11
   H2O + D-fructofuranose 1,6-bisphosphate(4-) <-> beta-D-fructofuranose 6-phosphate(2-) + phosphate  (intracellular)
   Genes: bll2851 or blr2581 or blr4363 or bll2850 or blr4659 or MetaCyc_GJEJ_2604_MONOMER or MetaCyc_GJEJ_4389_MONOMER

22. Sedoheptulose 1,7-bisphosphate D-glyceraldehyde-3-phosphate-lyase, EC 4.1.2.-, 4.1.2.13
   D-erythrose 4-phosphate(2-) + glycerone phosphate <-> sedoheptulose 1,7-bisphosphate(4-)  (intracellular)
   Genes: bll1520 or bll1521 or blr2584 or bll2851 or MetaCyc_GJEJ_1539_MONOMER

23. Sedoheptulose 1,7-bisphosphate 1-phosphohydrolase, EC 3.1.3.11, 3.1.3.37
   sedoheptulose 7-phosphate(2-) + phosphate <-> sedoheptulose 1,7-bisphosphate(4-) + H2O  (intracellular)
   Genes: MetaCyc_GJEJ_4389_MONOMER

24. ATP:3-phospho-D-glycerate 1-phosphotransferase, EC 2.7.2.3
   3-phosphonato-D-glyceroyl phosphate(4-) + ADP <-> 3-phospho-D-glycerate + ATP  (intracellular)
   Genes: bll1522 or MetaCyc_GJEJ_1540_MONOMER

Genes: bll1520, bll1521, bll2851, blr2584, MetaCyc_GJEJ_1538_MONOMER, MetaCyc_GJEJ_2951_MONOMER, MetaCyc_GJEJ_3089_MONOMER, MetaCyc_GJEJ_3341_MONOMER, MetaCyc_GJEJ_5750_MONOMER, MetaCyc_GJEJ_1539_MONOMER, MetaCyc_GJEJ_2607_MONOMER, bll1523, MetaCyc_GJEJ_1541_MONOMER, bll4807, MetaCyc_GJEJ_4840_MONOMER, blr2581, blr4363, bll2850, blr4659, MetaCyc_GJEJ_2604_MONOMER, MetaCyc_GJEJ_4389_MONOMER, bll1522, MetaCyc_GJEJ_1540_MONOMER, bll8141, blr2955, MetaCyc_GJEJ_8199_MONOMER, bll0456, MetaCyc_GJEJ_459_MONOMER, bll1524, blr2168, blr2169, blr2583, blr5426, blr5427, MetaCyc_GJEJ_2188_MONOMER, MetaCyc_GJEJ_2189_MONOMER, MetaCyc_GJEJ_2839_MONOMER, MetaCyc_GJEJ_5466_MONOMER, MetaCyc_GJEJ_5467_MONOMER, MetaCyc_GJEJ_1542_MONOMER, MetaCyc_GJEJ_2606_MONOMER, blr3755, MetaCyc_GJEJ_3779_MONOMER, blr2588, blr5680, MetaCyc_GJEJ_2611_MONOMER, MetaCyc_GJEJ_5727_MONOMER, bll7416, blr3627, MetaCyc_GJEJ_4322_MONOMER, MetaCyc_GJEJ_621_MONOMER, MetaCyc_GJEJ_3345_MONOMER, MetaCyc_GJEJ_3501_MONOMER, MetaCyc_GJEJ_3643_MONOMER, MetaCyc_GJEJ_3651_MONOMER, MetaCyc_GJEJ_7471_MONOMER, bll2515, blr2538, MetaCyc_GJEJ_2537_MONOMER, MetaCyc_GJEJ_2560_MONOMER, blr3726, blr4145, MetaCyc_GJEJ_6517_MONOMER, MetaCyc_GJEJ_4171_MONOMER, blr2582, MetaCyc_GJEJ_2605_MONOMER, blr2585, blr2586, MetaCyc_GJEJ_2609_MONOMER, MetaCyc_GJEJ_2608_MONOMER, MetaCyc_GJEJ_3750_MONOMER, bll6037, bll6039, blr0373, blr1738, blr3179, MetaCyc_GJEJ_2540_MONOMER